596315.3 (emmamglass/ProbioticsAndWomensHealth), a genome-scale metabolic model of Peptostreptococcus stomatis DSM 17678: subsystems with one or two reactions
The model file names no subsystems; reactions are grouped by the subsystem or pathway that their identifiers have in BiGG, VMH, KEGG or MetaCyc, so a group may be only a fragment of its pathway.
The model names genes by KEGG entries, such as roc:HF520_12725. These are probably homologs, not this organism's own genes.

Biotin metabolism
1. Biotin:CoA ligase (AMP-forming), EC 6.2.1.11, 6.3.4.10, 6.3.4.11
   BIOT + ATP -> Biotinyl-5-AMP + PPi  (cytosol)
   Genes: roc:HF520_12725
2. Biotinyl-5'-AMP:apo-[carboxylase] ligase (AMP-forming), EC 6.3.4.10, 6.3.4.11, 6.3.4.15
   Apo-[carboxylase] + Biotinyl-5-AMP <-> Holo-[carboxylase] + AMP + 2 H+  (cytosol)
   Genes: roc:HF520_12725

glycerol degradation V
1. Phosphoenolpyruvate:glycerone phosphotransferase, EC 2.7.1.121
   Phosphoenolpyruvate + Glycerone -> Pyruvate + Glycerone-phosphate  (cytosol)
   Genes: stb:SGPB_0920 or cmi:CMM_1827

enterobacterial common antigen biosynthesis
1. Udp-N-Acetyl-D-Glucosamine:Undecaprenyl-Phosphate N-Acetyl-D-Glucosamine Phosphotransferase, EC 2.7.8.33
   UDP-N-acetylglucosamine + Undecaprenylphosphate <-> UMP + Undecaprenyl diphospho N-acetyl-glucosamine  (cytosol)
   Genes: phx:KGNDJEFE_00937

pyruvate fermentation to acetate and lactate I
1. Pyruvate Dehydrogenase, EC 1.2.1.-, 1.2.1.M10, 1.2.4.1
   NAD + CoA + Pyruvate <-> NADH + CO2 + Acetyl-CoA  (cytosol)
   Genes: tit:Thit_0255

superpathway of cytosolic glycolysis (plants), pyruvate dehydrogenase and TCA cycle
1. 2-Oxoglutarate dehydrogenase complex, EC 1.2.1.M9, 1.2.4.2, 1.8.1.4
   NAD + CoA + 2-Oxoglutarate <-> Succinyl-CoA + NADH + CO2  (cytosol)
   Genes: tit:Thit_0255

Phenylpropanoid biosynthesis
1. S-Adenosyl-L-Methionine:Caffeoyl-Coa 3-O-Methyltransferase, EC 2.1.1.104
   5-Hydroxyferuloyl-CoA + S-Adenosyl-L-methionine <-> Sinapoyl-CoA + S-Adenosyl-homocysteine + H+  (cytosol)
   Genes: bce:BC4378
2. Beta-D-Glucosyl-2-Coumarinate Glucohydrolase, EC 3.2.1.21
   beta-D-Glucosyl-2-coumarinate + H2O <-> 2-Coumarinate + beta-D-Glucose  (cytosol)
   Genes: noa:BKM31_32915 or now:GBF35_11770

Tropane, piperidine and pyridine alkaloid biosynthesis
1. (E)-cinnamoyl-CoA:(R)-phenyllactate CoA-transferase, EC 2.8.3.17
   (E)-Cinnamoyl-CoA + PLCT <-> (R)-Phenyllactyl-CoA + (E)-Cinnamate + H+  (cytosol)
   Genes: cby:CLM_3725 or piv:NCTC13079_00074

Benzoate degradation
1. 4-Carboxymethylbut-3-en-4-olide enol-lactonohydrolase, EC 3.1.1.24
   3-oxoadipate-enol-lactone + H2O <-> 3-Oxoadipate + H+  (cytosol)
   Genes: mmr:Mmar10_0314 or pgq:FK545_10920
2. Catechol:oxygen 2,3-oxidoreductase(decyclizing), EC 1.13.11.2
   O2 + Catechol -> 2-Hydroxymuconic semialdehyde + H+  (cytosol)

Biosynthesis of unsaturated fatty acids
1. rxn07573, EC 1.1.1.-
   3-Oxostearoyl-CoA + NADPH + H+ <-> 3-Hydroxystearoyl-CoA + NADP  (cytosol)
   Genes: tte:TTE1472 or asul:DFR86_01430 or cdc:CD196_2416

cyanate degradation
1. Carbonic acid hydro-lyase, EC 4.2.1.1
   H+ + H2CO3 <-> H2O + CO2  (cytosol)
   Genes: scn:Solca_1877

citrate lyase activation
1. Atp:3'-Dephospho-Coa 5-Triphosphoribosyltransferase, EC 2.4.2.52, 2.7.8.25
   Dephospho-CoA + ATP <-> 2'-(5''-triphosphoribosyl)-3'-dephospho-CoA + Adenine  (cytosol)
   Genes: auh:AWM75_07060

Metabolism of xenobiotics by cytochrome P450
1. Trichloroethanol:NAD+ oxidoreductase, EC 1.1.1.1
   Chloral hydrate + NADH + H+ <-> Trichloroethanol + H2O + NAD  (cytosol)
   Genes: gfl:GRFL_0151 or ene:ENT_01630

Chloroalkane and chloroalkene degradation
1. cis-3-Chloro-2-propene-1-ol:NAD+ oxidoreductase, EC 1.1.1.1
   cis-3-Chloro-2-propene-1-ol + NAD <-> cis-3-Chloroallyl aldehyde + NADH + H+  (cytosol)
   Genes: gfl:GRFL_0151 or ene:ENT_01630
2. Formaldehyde dehydrogenase, EC 1.2.1.46
   Formaldehyde + H2O + NAD <-> NADH + Formate + 2 H+  (cytosol)
   Genes: malk:MalAC0309_0109

Naphthalene degradation
1. Alcohol:Nad+ Oxidoreductase, EC 1.1.1.1
   (2-Naphthyl)methanol + NAD <-> 2-Naphthaldehyde + NADH + H+  (cytosol)
   Genes: gfl:GRFL_0151 or ene:ENT_01630
2. 1-Hydroxymethylnaphthalene:Nad+ Oxidoreductase, EC 1.1.1.1
   1-Naphthalenemethanol + NAD <-> 1-Naphthaldehyde + NADH + H+  (cytosol)
   Genes: gfl:GRFL_0151 or ene:ENT_01630

Retinol metabolism
1. Retinol Dehydrogenase, EC 1.1.1.1, 1.1.1.105
   Retinol + NAD <-> Retinal + NADH + H+  (cytosol)
   Genes: gfl:GRFL_0151 or ene:ENT_01630

N-Glycan biosynthesis
1. GDPmannose:dolichyl-phosphate O-beta-D-mannosyltransferase, EC 2.4.1.83
   GDP-mannose + Dolichyl phosphate + H+ <-> Dolichyl phosphate D-mannose + GDP  (cytosol)
   Genes: fnu:FN1094 or hals:D7D81_14135

Histidine metabolism
1. 5-Formiminotetrahydrofolate:L-glutamate N-formiminotransferase, EC 2.1.2.5
   5-Formiminotetrahydrofolate + L-Glutamate <-> N-Formimino-L-glutamate + Tetrahydrofolate  (cytosol)
   Genes: acf:AciM339_1462
2. HISTIDPHOS-RXN, EC 3.1.3.15
   L-histidinol-phosphate + H2O -> L-Histidinol + Phosphate  (cytosol)
   Genes: pjd:Pjdr2_4804

Taurine and hypotaurine metabolism
1. Acetate Kinase (Ec:2.7.2.1), EC 2.7.2.15
   Acetate + ATP <-> Acetylphosphate + ADP  (cytosol)
   Genes: phx:KGNDJEFE_00912
2. Acetyl-Coa:Phosphate Acetyltransferase, EC 2.3.1.8
   Phosphate + Acetyl-CoA <-> CoA + Acetylphosphate  (cytosol)
   Genes: lalw:BTM29_07265

Primary bile acid biosynthesis
1. 3alpha,7alpha-dihydroxy-5beta-cholestanoyl-CoA 25-epimerase, EC 5.1.99.4
   (25R)-3alpha,7alpha-Dihydroxy-5beta-cholestanoyl-CoA <-> (25S)-3alpha,7alpha-Dihydroxy-5beta-cholestanoyl-CoA  (cytosol)
   Genes: elm:ELI_1332
2. 3alpha,7alpha,12alpha-trihydroxy-5beta-cholestan-26-oyl-CoA25-epimerase, EC 5.1.99.4
   (25R)-3alpha,7alpha,12alpha-Trihydroxy-5beta-cholestan-26-oyl-CoA <-> (25S)-3alpha,7alpha,12alpha-Trihydroxy-5beta-cholestan-26-oyl-CoA  (cytosol)
   Genes: elm:ELI_1332

Styrene degradation
1. Acrylamidase, EC 3.5.1.4
   Acrylamide + H2O -> Acrylate + NH3  (cytosol)
   Genes: lagg:B0E33_10030 or fbt:D770_25305
2. rxn03798, EC 2.8.3.1
   Acetate + Lactoyl-CoA <-> Acetyl-CoA + L-Lactate  (cytosol)
   Genes: lua:D4A81_03335 or piv:NCTC13079_00071

Aminobenzoate degradation
1. Acylamide aminohydrolase, EC 3.5.1.4
   Benzamide + H2O -> Benzoate + NH3  (cytosol)
   Genes: lagg:B0E33_10030 or fbt:D770_25305
2. vanillin:NAD oxidoreductase, EC 1.2.1.67
   Vanillin + H2O + NAD <-> Vanillate + NADH + 2 H+  (cytosol)
   Genes: phr:C6569_00880

Biosynthesis of ansamycins
1. 1-deoxy-1-imino-D-erythrose 4-phosphate synthase, EC 2.2.1.1
   Aminofructose 6-phosphate + ribose-5-phosphate <-> Iminoerythrose 4-phosphate + Sedoheptulose7-phosphate  (cytosol)
   Genes: mfun:GXM21_02610 or roc:HF520_14355 or vat:B7L28_03875

Carbon fixation in photosynthetic organisms
1. Transketolase, Putative, EC 2.2.1.1
   D-fructose-6-phosphate + Glyceraldehyde3-phosphate <-> D-Xylulose5-phosphate + D-Erythrose4-phosphate  (cytosol)
   Genes: mfun:GXM21_02610 or roc:HF520_14355 or vat:B7L28_03875
2. Sedoheptulose 1,7-Bisphosphate D-Glyceraldehyde-3-Phosphate-Lyase, EC 4.1.2.-, 4.1.2.13
   Glycerone-phosphate + D-Erythrose4-phosphate <-> Sedoheptulose 1,7-bisphosphate  (cytosol)
   Genes: cdf:CD630_04030

Biosynthesis of vancomycin group antibiotics
1. rxn04482
   (S)-4-Hydroxymandelate + FMN <-> FMNH2 + 4-Hydroxybenzoylformate  (cytosol)
   Genes: phx:KGNDJEFE_01524 or mdv:C5Q96_08410

superpathway of seleno-compound metabolism
1. O3-Acetyl-L-serine acetate-lyase (adding hydrogen sulfide), EC 2.5.1.47
   Selenide + O-Acetyl-L-serine <-> Selenocysteine + Acetate  (cytosol)
   Genes: roc:HF520_06170 or pfla:Pflav_073950

molybdenum cofactor biosynthesis
1. Adenylyl-Molybdopterin:Molybdate Molybdate Transferase (Amp-Forming), EC 2.10.1.1
   Molybdate + 5'-O-{[({[(5aR,8R,9aR)-2-amino-4-oxo-6-sulfanyl-7-sulfido-3,5,5a,8,9a,10-hexahydro-4H-pyrano[3,2-g]pteridin-8-yl]methoxy}phosphinato)oxy]phosphinato}adenosine + H+ <-> Mo-molybdopterin + H2O + AMP  (cytosol)
   Genes: aai:AARI_04680 or iva:Isova_2221

Phosphonate and phosphinate metabolism
1. (2-Aminoethyl)phosphonate:pyruvate aminotransferase, EC 2.6.1.37
   Ciliatine + Pyruvate <-> Phosphonoacetaldehyde + L-Alanine  (cytosol)
   Genes: ppy:PPE_04393

Ether lipid metabolism
1. R07385, EC 3.1.4.4
   Plasmenylethanolamine + H2O <-> Aminoethanol + 2-Acyl-1-(1-alkenyl)-sn-glycero-3-phosphate + H+  (cytosol)
   Genes: kcr:Kcr_0268

Limonene and pinene degradation
1. 4-isopropenyl-7-methyloxepan-2-one lactonohydrolase, EC 3.1.1.83
   (4S,7R)-4-Isopropenyl-7-methyl-2-oxo-oxepanone + H2O -> (3S)-6-Hydroxy-3-isopropenyl-heptanoate + H+  (cytosol)
   Genes: lmoi:VV02_16325
2. Perillyl-alcohol:NAD+ oxidoreductase, EC 1.1.1.144
   Perillyl alcohol + NAD <-> Perillaldehyde + NADH + H+  (cytosol)
   Genes: ag:AAC25032

Caprolactam degradation
1. epsilon-Caprolactone lactonohydrolase, EC 3.1.1.-, 3.1.1.17
   2-Oxepanone + H2O -> 6-Hydroxyhexanoate + H+  (cytosol)
   Genes: lmoi:VV02_16325 or psl:Psta_4204

Carbon fixation pathways in prokaryotes
1. Nadh-Dependent Fumarate Reductase, EC 1.3.1.6
   NAD + Succinate <-> NADH + H+ + Fumarate  (cytosol)
   Genes: hya:HY04AAS1_0565

Pentose and glucuronate interconversions
1. GALU, EC 2.7.7.9
   UTP + Glucose-1-phosphate <-> PPi + UDP-glucose  (cytosol)
   Genes: phx:KGNDJEFE_02302

Ascorbate and aldarate metabolism
1. L-Gulono-1,4-lactone lactonohydrolase, EC 3.1.1.17, 3.1.1.25
   L-Gulonolactone + H2O <-> Gulonate + H+  (cytosol)
   Genes: psl:Psta_4204

Cyanoamino acid metabolism
1. (R)-Prunasin beta-D-glucohydrolase, EC 3.2.1.118
   H2O + (R)-Prunasin <-> Mandelonitrile + ALPHA-D-GLUCOSE  (cytosol)
   Genes: noa:BKM31_32915 or now:GBF35_11770
2. amygdalin beta-glucosidase, EC 3.2.1.117
   (R)-Prunasin + ALPHA-D-GLUCOSE <-> (R)-Amygdalin + H2O  (cytosol)
   Genes: noa:BKM31_32915 or now:GBF35_11770

Fluorobenzoate degradation
1. 5-fluoromuconolactone lactonohydrolase, EC 3.1.1.45
   5-Fluoromuconolactone + H2O <-> F- + 2 H+ + Maleylacetate  (cytosol)
   Genes: dpg:DESPIGER_0862
2. 4-fluoromuconolactone lactonohydrolase, EC 3.1.1.45
   4-Fluoromuconolactone + H2O <-> 2 H+ + F- + Maleylacetate  (cytosol)
   Genes: dpg:DESPIGER_0862

Toluene degradation
1. Dienelactone Hydrolase, EC 3.1.1.45
   2-Chloro-5-methyl-cis-dienelactone + H2O <-> 2-Chloro-5-methylmaleylacetate + H+  (cytosol)
   Genes: dpg:DESPIGER_0862
2. Dienelactone Hydrolase, EC 3.1.1.45
   3-Chloro-2-methylmaleylacetate + H+ -> 3-Chloro-2-methyldienelactone + H2O  (cytosol)
   Genes: dpg:DESPIGER_0862

Streptomycin biosynthesis
1. Hexokinase, EC 2.7.1.1, 2.7.1.2
   ATP + D-Glucose <-> ADP + H+ + D-glucose-6-phosphate  (cytosol)
   Genes: bce:BC0441

Glycosphingolipid biosynthesis - ganglio series
1. N-Acetyl-D-galactosaminyl-(N-acetylneuraminyl)-D-galactosyl-D- glucosylceramide N-acetylhexosaminohydrolase, EC 3.2.1.52
   GM2 + H2O <-> N-Acetyl-beta-D-galactosamine + GM3  (cytosol)
   Genes: phx:KGNDJEFE_02203

4-hydroxyphenylacetate degradation
1. 4-Hydroxy-2-Oxo-Heptandioate Succinate Semialdehyde-Lyase (Pyruvate-Forming), EC 4.1.2.-, 4.1.2.52
   4-Hydroxy-2-ketopimelate <-> Pyruvate + 4-Oxobutanoate  (cytosol)
   Genes: obj:EIO64_15945

Butirosin and neomycin biosynthesis
1. FMNH2:NAD+ oxidoreductase, EC 1.5.1.-, 1.5.1.29, 1.5.1.39
   NAD + FMNH2 <-> NADH + FMN + H+  (cytosol)
   Genes: dho:Dia5BBH33_16730
2. FMN reductase, EC 1.5.1.-, 1.5.1.29, 1.5.1.38
   NADPH + FMN + H+ <-> NADP + FMNH2  (cytosol)
   Genes: dho:Dia5BBH33_16730

poly(ribitol phosphate) wall teichoic acid biosynthesis I (B. subtilis)
1. Udp-N-Acetyl-D-Mannosamine:N-Acetyl-Beta-D-Glucosaminyldiphosphoundecaprenol Beta-1,4-N-Acetylmannosaminyltransferase, EC 2.4.1.187
   UDP-N-acetyl-D-mannosamine + Undecaprenyl diphospho N-acetyl-glucosamine <-> N-Acetyl-beta-D-mannosaminyl-1,4-N-acetyl-D- glucosaminyldiphosphoundecaprenol + UDP  (cytosol)

pyoverdine I biosynthesis
1. rxn42091_c
   2 N5-formyl-N5-hydroxy-L-ornithine + 11 ATP + L-Glutamate + L-Lysine + L-Arginine + 2 L-Serine + L-Tyrosine + 2 L-Threonine + L-2,4-Diaminobutyrate <-> ferribactin + H2O + 11 PPi + 11 AMP + 22 H+  (cytosol)
2. RXN-11126
   2 N5-formyl-N5-hydroxy-L-ornithine + L-Glutamate + L-Lysine + L-Arginine + 2 L-Serine + L-Tyrosine + 2 L-Threonine + L-2,4-Diaminobutyrate <-> ferribactin + 12 H2O  (cytosol)

orthanilate degradation
1. RXN-13120
   (2Z,4E)-2-hydroxyhexa-2,4-dienedioate <-> (3E)-2-oxohex-3-enedioate  (cytosol)

capsaicin biosynthesis
1. RXN-8926
   Isobutyryl-CoA + 3 H2O + H+ + 2 Malonyl-acyl-carrierprotein- <-> (E)-8-methyl-6-nonenoate + 4 O2 + CoA + 2 ACP  (cytosol)
2. rxn41088_c
   9 NADPH + 8 H+ + Isobutyryl-CoA + 2 Malonyl-acyl-carrierprotein- <-> 5 H2O + 9 NADP + CoA + 2 ACP + (E)-8-methyl-6-nonenoate  (cytosol)

oleoresin monoterpene volatiles biosynthesis
1. (-)-Beta-Phellandrene Synthase, EC 4.2.3.52
   Geranyldiphosphate -> (-)-beta-Phellandrene + PPi + H+  (cytosol)

Synthesis and degradation of ketone bodies
1. Succinyl-Coa:Acetoacetate Coa-Transferase, EC 2.8.3.5
   Acetoacetate + Succinyl-CoA <-> Acetoacetyl-CoA + Succinate  (cytosol)
2. Hydroxymethylglutaryl Coa Synthase, Mitochondrial, EC 2.3.3.10, 4.1.3.5
   H2O + Acetyl-CoA + Acetoacetyl-CoA -> CoA + H+ + HMG-CoA  (cytosol)

L-lysine degradation XI (mammalian)
1. L-Alpha-Aminoadipate Delta-Semialdehyde:Nad+ Oxidoreductase, EC 1.2.1.31
   Allysine + NAD(P)+ + H2O <-> NADH-P-OR-NOP + 2 H+ + L-2-Aminoadipate  (cytosol)

4-aminophenol degradation
1. benzene-1,4-diol synthase, EC 3.5.4.-
   H2O + H+ + p-Aminophenol <-> Quinol + NH3  (cytosol)

L-methionine biosynthesis IV (archaea)
1. rxn41427_c, EC 2.8.1.m
   2 Reduced-ferredoxins + 3 H+ + H2S + L-Aspartate4-semialdehyde <-> 2 Oxidized-ferredoxins + H2O + Homocysteine  (cytosol)

L-leucine degradation I
1. 4-Methyl-2-Oxopentanoate:Nad+ Oxidoreductase (Coa-Mehtylpropanoylating), EC 1.2.1.25
   NAD + CoA + 4MOP <-> Isovaleryl-CoA + NADH + CO2  (cytosol)

Lysine degradation
1. L-2-Aminoadipate-6-semialdehyde:NADP+ 6-oxidoreductase, EC 1.2.1.31
   2-Aminoadipate 6-semialdehyde + H2O + NADP <-> NADPH + 2 H+ + L-2-Aminoadipate  (cytosol)

L-lysine degradation IX
1. L-Lysine:Pyruvate Aminotransferase
   Pyruvate + L-Lysine <-> L-Alanine + Allysine  (cytosol)

2-amino-3-carboxymuconate semialdehyde degradation to glutaryl-CoA
1. rxn44063_c
   NAD + 2-Oxoadipate <-> NADH + H+ + (3E)-2-oxohex-3-enedioate  (cytosol)

nitrate reduction I (denitrification)
1. Trans-Rxn0-239.Cp
   Nitrate [extracellular] + Nitrite [extracellular] <-> Nitrite [cytosol] + Nitrate [cytosol]

iron reduction and absorption
1. RXN-9458.ce
   2 Fe2+ [extracellular] <-> 2 Fe2+ [cytosol]

mevalonate pathway II (archaea)
1. phosphomevalonate decarboxylase
   5-phosphomevalonate + H+ -> H2O + CO2 + Isopentenyl phosphate  (cytosol)

toluene degradation IV (aerobic) (via catechol)
1. rxn40789_c, EC 1.2.1.85
   H2O + NAD + 2-Hydroxymuconic semialdehyde <-> NADH + 2 H+ + (2Z,4E)-2-hydroxyhexa-2,4-dienedioate  (cytosol)

rubber biosynthesis
1. Farnesyl Diphosphate:Isopentenyl Diphosphate Farnesyl Cistransferase, EC 2.5.1.-
   Isopentenyldiphosphate + Farnesyldiphosphate -> trans,trans,cis-Geranylgeranyl diphosphate + PPi + H+  (cytosol)

Bisphenol degradation
1. aryl-ester hydrolase, EC 3.1.1.-, 3.1.1.2
   H2O + 4-Hydroxyphenylacetate <-> Acetate + Quinol  (cytosol)

9-decynoate biosynthesis
1. acyl-[acyl-carrier-protein] synthetase  (n-C10:0), EC 6.2.1.20
   Decanoate + ATP + ACP <-> PPi + AMP + H+ + Decanoyl-ACP  (cytosol)

L-lysine biosynthesis I
1. L-Aspartate-4-Semialdehyde Hydro-Lyase (Adding Pyruvate And Cyclizing), EC 4.2.1.52
   Pyruvate + L-Aspartate4-semialdehyde -> Dihydrodipicolinate + 2 H2O + H+  (cytosol)